# Valine, leucine and isoleucine degradation - Rhodococcus sp. M8
KEGG pathway rhmm00280
Organism: Rhodococcus sp. M8 (Prokaryotes > Bacteria > Actinomycetota > Rhodococcus)
Projected from a reference pathway through KEGG orthologs, so not all of it need apply to this organism.
Only part of this genome's gene assignments is listed here.
Class: Metabolism > Amino acid metabolism

Reactions
* 4-Methyl-2-oxopentanoate + Thiamin diphosphate => 3-Methyl-1-hydroxybutyl-ThPP. 4-Methyl-2-oxopentanoate + Thiamin diphosphate <=> 3-Methyl-1-hydroxybutyl-ThPP + CO2 (R07601, EC 1.2.4.4). Catalysed by 2-oxoisovalerate dehydrogenase E1 component subunit alpha: pdhA (ISO16_27460); 2-oxoisovalerate dehydrogenase E1 component: ISO16_12425.
* 3-Methyl-1-hydroxybutyl-ThPP + Enzyme N6-(lipoyl)lysine <=> [Dihydrolipoyllysine-residue (2-methylpropanoyl)transferase] S-(3-methylbutanoyl)dihydrolipoyllysine + Thiamin diphosphate (R07602, EC 1.2.4.4). Catalysed by 2-oxoisovalerate dehydrogenase E1 component subunit alpha: pdhA; 2-oxoisovalerate dehydrogenase E1 component: ISO16_12425.
* Enzyme N6-(dihydrolipoyl)lysine => Enzyme N6-(lipoyl)lysine. Enzyme N6-(dihydrolipoyl)lysine + NAD+ <=> Enzyme N6-(lipoyl)lysine + NADH + H+ (R07618, EC 1.8.1.4). Catalysed by dihydrolipoyl dehydrogenase: lpdA (ISO16_09600), lpdA (ISO16_12240).
* (R)-Methylmalonyl-CoA <=> Succinyl-CoA (R00833, EC 5.4.99.2). Catalysed by methylmalonyl-CoA mutase: mutA (ISO16_03155), scpA (ISO16_03160).
* 3-Methyl-2-oxobutanoic acid + Thiamin diphosphate => 2-Methyl-1-hydroxypropyl-ThPP. 3-Methyl-2-oxobutanoic acid + Thiamin diphosphate <=> 2-Methyl-1-hydroxypropyl-ThPP + CO2 (R07599, EC 1.2.4.4). Catalysed by 2-oxoisovalerate dehydrogenase E1 component subunit alpha: pdhA; 2-oxoisovalerate dehydrogenase E1 component: ISO16_12425.
* 2-Methyl-1-hydroxypropyl-ThPP + Enzyme N6-(lipoyl)lysine <=> [Dihydrolipoyllysine-residue (2-methylpropanoyl)transferase] S-(2-methylpropanoyl)dihydrolipoyllysine + Thiamin diphosphate (R07600, EC 1.2.4.4). Catalysed by 2-oxoisovalerate dehydrogenase E1 component subunit alpha: pdhA; 2-oxoisovalerate dehydrogenase E1 component: ISO16_12425.
* (S)-3-Methyl-2-oxopentanoic acid + Thiamin diphosphate => 2-Methyl-1-hydroxybutyl-ThPP. (S)-3-Methyl-2-oxopentanoic acid + Thiamin diphosphate <=> 2-Methyl-1-hydroxybutyl-ThPP + CO2 (R07603, EC 1.2.4.4). Catalysed by 2-oxoisovalerate dehydrogenase E1 component subunit alpha: pdhA; 2-oxoisovalerate dehydrogenase E1 component: ISO16_12425.
* Enzyme N6-(lipoyl)lysine + 2-Methyl-1-hydroxybutyl-ThPP => [Dihydrolipoyllysine-residue (2-methylpropanoyl)transferase] S-(2-methylbutanoyl)dihydrolipoyllysine + Thiamin diphosphate. 2-Methyl-1-hydroxybutyl-ThPP + Enzyme N6-(lipoyl)lysine <=> [Dihydrolipoyllysine-residue (2-methylpropanoyl)transferase] S-(2-methylbutanoyl)dihydrolipoyllysine + Thiamin diphosphate (R07604, EC 1.2.4.4). Catalysed by 2-oxoisovalerate dehydrogenase E1 component subunit alpha: pdhA; 2-oxoisovalerate dehydrogenase E1 component: ISO16_12425.
* 2-Methylbut-2-enoyl-CoA => (2S,3S)-3-Hydroxy-2-methylbutanoyl-CoA. (2S,3S)-3-Hydroxy-2-methylbutanoyl-CoA <=> 2-Methylbut-2-enoyl-CoA + H2O (R04204, EC 4.2.1.17). Catalysed by enoyl-CoA hydratase: ISO16_27565.
* 2-Methylacetoacetyl-CoA => Propanoyl-CoA + Acetyl-CoA. Propanoyl-CoA + Acetyl-CoA <=> CoA + 2-Methylacetoacetyl-CoA (R00927, EC 2.3.1.16). Catalysed by acetyl-CoA acyltransferase: ISO16_15385, ISO16_19685.
* Acetyl-CoA <=> Acetoacetyl-CoA. 2 Acetyl-CoA <=> CoA + Acetoacetyl-CoA (R00238, EC 2.3.1.16, 2.3.1.9). Catalysed by acetyl-CoA C-acetyltransferase: ISO16_14500, ISO16_21425, ISO16_21770, ISO16_22935; acetyl-CoA acyltransferase: ISO16_15385, ISO16_19685.
* 2-Methylprop-2-enoyl-CoA => (S)-3-Hydroxyisobutyryl-CoA. 2-Methylprop-2-enoyl-CoA + H2O <=> (S)-3-Hydroxyisobutyryl-CoA (R04224, EC 4.2.1.17). Catalysed by enoyl-CoA hydratase: ISO16_27565.
* (S)-3-Hydroxyisobutyrate <=> (S)-Methylmalonate semialdehyde. (S)-3-Hydroxyisobutyrate + NAD+ <=> (S)-Methylmalonate semialdehyde + NADH + H+ (R05066, EC 1.1.1.31). Catalysed by 3-hydroxyisobutyrate dehydrogenase: mmsB (ISO16_27560).
* (S)-Methylmalonate semialdehyde => Methylmalonate. (S)-Methylmalonate semialdehyde + NAD+ + H2O <=> Methylmalonate + NADH + H+ (R03869, EC 1.2.1.3). Catalysed by aldehyde dehydrogenase (NAD+): ISO16_22955.
* 3-Methylcrotonyl-CoA <=> 3-Hydroxyisovaleryl-CoA. 3-Hydroxyisovaleryl-CoA <=> 3-Methylcrotonyl-CoA + H2O (R04137, EC 4.2.1.17). Catalysed by enoyl-CoA hydratase: ISO16_27565.
* Acetoacetate <=> Acetoacetyl-CoA. Succinyl-CoA + Acetoacetate <=> Succinate + Acetoacetyl-CoA (R00410, EC 2.8.3.5). Catalysed by 3-oxoacid CoA-transferase subunit A: ISO16_02510.
* 2-Methyl-3-oxopropanoate => Propanoyl-CoA. 2-Methyl-3-oxopropanoate + CoA + NAD+ <=> Propanoyl-CoA + CO2 + NADH + H+ (R00922, EC 1.2.1.27). Catalysed by malonate-semialdehyde dehydrogenase (acetylating) / methylmalonate-semialdehyde dehydrogenase: ISO16_27545.
* L-3-Aminoisobutanoate <=> (S)-Methylmalonate semialdehyde. L-3-Aminoisobutanoate + 2-Oxoglutarate <=> (S)-Methylmalonate semialdehyde + L-Glutamate (R04188, EC 2.6.1.22). Catalysed by 4-aminobutyrate aminotransferase / (S)-3-amino-2-methylpropionate transaminase / 5-aminovalerate transaminase: gabT (ISO16_11905), gabT (ISO16_16900).
